De Novo Triacylglycerol Biosynthesis TG(21:0/8:0/a-17:0) (SMP0105885, PW106926)

Organism: Rattus norvegicus
Category: Metabolic

Summary:
A triglyceride (TG, triacylglycerol, TAG, or triacylglyceride) is an ester derived from glycerol and three fatty acids. Triglycerides are the main constituents of body fat in humans and other animals, as well as vegetable fat. They are also present in the blood to enable the bidirectional transference of adipose fat and blood glucose from the liver, and are a major component of human skin oils (Wikipedia). De novo biosynthesis of triglycerides is also known as the phosphatidic acid pathway, and it is mainly associated with the liver and adipose tissue. All membrane-localized enzymes are coloured dark green in the image. First, dihydroxyacetone phosphate (or glycerone phosphate) from glycolysis is used by the cytosolic enzyme glycerol-3-phosphate dehydrogenase [NAD(+)] to synthesize sn-glycerol 3-phosphate. Second, the mitochondrial outer membrane enzyme glycerol-3-phosphate acyltransferase esterifies an acyl-group to the sn-1 position of sn-glycerol 3-phosphate to form 1-acyl-sn-glycerol 3-phosphate (lysophosphatidic acid or LPA). The next three steps are localized to the endoplasmic reticulum membrane. The enzyme 1-acyl-sn-glycerol-3-phosphate acyltransferase converts LPA into phosphatidic acid (1,2-diacyl-sn-glycerol 3-phosphate) by esterifying an acyl-group to the sn-2 position of the glycerol backbone. Next, magnesium-dependent phosphatidate phosphatase catalyzes the conversion of phosphatidic acid into diacylglycerol. Last, the enzyme diacylglycerol O-acyltransferase synthesizes triacylglycerol from diacylglycerol and a fatty acyl-CoA.

Proteins:
Glycerol-3-phosphate dehydrogenase [NAD(+)] (Gpd1l, D3ZAP9); Glycerol-3-phosphate acyltransferase 2, mitochondrial (Gpat2, D3ZI76); 1-acylglycerol-3-phosphate O-acyltransferase 1; Lipin 2; Diacylglycerol O-acyltransferase 1 (Dgat1, Q9ERM3)

Metabolites:
Anteisoheptadecanoyl-CoA; Coenzyme A; DG(21:0/8:0/0:0); Dihydroxyacetone phosphate; Glycerol 3-phosphate; Heneicosanoyl-CoA; Hydrogen Ion; LPA(21:0/0:0); NAD; NADH; Octanoyl-CoA; PA(21:0/8:0); Phosphate; TG(21:0/8:0/a-17:0); Water

Reactions:
1. NADH + Dihydroxyacetone phosphate + Hydrogen Ion => NAD + Glycerol 3-phosphate; catalyst: Glycerol-3-phosphate dehydrogenase [NAD(+)], cytoplasmic (Gpd1l)
2. Heneicosanoyl-CoA + Glycerol 3-phosphate => Coenzyme A + LPA(21:0/0:0); catalyst: Glycerol-3-phosphate acyltransferase 2, mitochondrial (Gpat2)
3. Transport: LPA(21:0/0:0) [Mitochondrial Outer Membrane] => LPA(21:0/0:0) [Endoplasmic Reticulum Membrane]
4. LPA(21:0/0:0) + Octanoyl-CoA => Coenzyme A + PA(21:0/8:0); catalyst: 1-acylglycerol-3-phosphate O-acyltransferase 1
5. Water + PA(21:0/8:0) => DG(21:0/8:0/0:0) + Phosphate; catalyst: Lipin 2
6. Anteisoheptadecanoyl-CoA + DG(21:0/8:0/0:0) => Coenzyme A + TG(21:0/8:0/a-17:0); catalyst: Diacylglycerol O-acyltransferase (Dgat1)

Linked pathways:
Glycolysis via Dihydroxyacetone phosphate